Reactions with no subsystem in Cytophaga hutchinsonii (strain ATCC 33406 / NCIMB 9469) (part 4 of 5)
Subsystem of Path2Models BMID000000140206, a genome-scale metabolic model of Cytophaga hutchinsonii (strain ATCC 33406 / NCIMB 9469). It holds 714 reactions and 489 genes.

427. MNXR2010_i, EC 6.2.1.3
   diphosphate(3-) + AMP + oleoyl-CoA(4-) <=> CoA + ATP + oleate  (intracellular)
   Genes: MetaCyc_GJ83_3588_MONOMER

428. MNXR63945_i, EC 3.1.7.2
   H(+) + diphosphate(3-) + GTP <=> H(+) + guanosine 3'-diphosphate 5'-triphosphate + H2O  (intracellular)
   Genes: MetaCyc_GJ83_2391_MONOMER

429. MNXR55353_i, EC 6.2.1.3
   diphosphate(3-) + (Z)-15-tetracosenoyl-CoA + AMP <=> CoA + ATP + nervonate  (intracellular)
   Genes: MetaCyc_GJ83_3588_MONOMER

430. MNXR2041_i, EC 6.2.1.2, 6.2.1.3
   diphosphate(3-) + AMP + octanoyl-CoA(4-) <=> CoA + ATP + octanoate  (intracellular)

431. RXN66-480
   phytenate: C20H37O2 + ATP + CoA <=> phytenoyl-CoA: C41H68N7O17P3S + AMP + diphosphate(3-)  (intracellular)
   Genes: MetaCyc_GJ83_3588_MONOMER

432. RXN66-484
   pristanate + CoA + ATP <=> pristanoyl-CoA + diphosphate(3-) + AMP  (intracellular)

433. MNXR64146_i, EC 6.2.1.-
   diphosphate(3-) + AMP + a (R)-2-hydroxy straight chain 2,3,4-saturated fatty acyl CoA <=> CoA + ATP + a (R)-2-hydroxy straight chain 2,3,4-saturated fatty acid  (intracellular)

434. MNXR22341_i, EC 6.2.1.3
   diphosphate(3-) + AMP + 3-[(3aS,4S,7aS)-7a-methyl-1,5-dioxo-octahydro-1H-inden-4-yl]propanoyl-CoA <=> CoA + ATP + 9,17-dioxo-1,2,3,4,10,19-hexanorandrostan-5-oate  (intracellular)
   Genes: MetaCyc_GJ83_3588_MONOMER

435. MNXR62670_i, EC 6.2.1.3
   2 H(+) + 3-oxocholest-4-en-26-oate + CoA + ATP <=> diphosphate(3-) + AMP + 3-oxocholest-4-en-26-oyl-CoA  (intracellular)
   Genes: MetaCyc_GJ83_3588_MONOMER

436. geranylgeranyl-diphosphate:geranylgeranyl-diphosphate geranylgeranyltransferase (MNXR60567_i), EC 2.5.1.-, 2.5.1.99
   2 Geranylgeranyl diphosphate <=> 2 diphosphate(3-) + all-trans-phytoene  (intracellular)
   Genes: MetaCyc_GJ83_2041_MONOMER
   KEGG R07916

437. MNXR62927_i, EC 2.5.1.32
   2 trans,trans,cis-Geranylgeranyl diphosphate <=> 2 diphosphate(3-) + 15-cis-phytoene  (intracellular)
   Genes: MetaCyc_GJ83_2041_MONOMER

438. MNXR22014_i, EC 1.3.5.5
   plastoquinol-9 + 15,9'-di-cis-phytofluene <=> plastoquinone-9 + 15-cis-phytoene  (intracellular)
   Genes: MetaCyc_GJ83_569_MONOMER or MetaCyc_GJ83_3440_MONOMER

439. MNXR62581_i, EC 1.6.5.2
   H(+) + plastoquinone-9 + NADPH <=> plastoquinol-9 + NADP(+)  (intracellular)

440. MNXR22015_i, EC 1.3.5.5
   plastoquinol-9 + 9,9',15-tri-cis-zeta-carotene <=> plastoquinone-9 + 15,9'-di-cis-phytofluene  (intracellular)
   Genes: MetaCyc_GJ83_569_MONOMER or MetaCyc_GJ83_3440_MONOMER

441. MNXR21412_i, EC 1.3.5.5
   2 plastoquinol-9 + 9,9',15-tri-cis-zeta-carotene <=> 2 plastoquinone-9 + 15-cis-phytoene  (intracellular)
   Genes: MetaCyc_GJ83_569_MONOMER or MetaCyc_GJ83_3440_MONOMER

442. NADPH:quinone oxidoreductase (MNXR60400_i), EC 1.6.5.10, 1.6.5.2
   H(+) + a quinone + NADPH <=> a quinol + NADP(+)  (intracellular)
   Genes: MetaCyc_GJ83_406_MONOMER
   KEGG R07359

443. RXN-14050
   1-pyrroline-3-hydroxy-5-carboxylate + NADP(+) + 2 H2O <=> NADPH + H(+) + 4-hydroxy-L-glutamate: C5H8NO5  (intracellular)
   Genes: MetaCyc_GJ83_711_MONOMER

444. reduced-riboflavin:NADP+ oxidoreductase (MNXR2261_i), EC 1.5.1.30, 1.5.1.41
   2 H(+) + riboflavin + NADPH <=> H(+) + reduced riboflavin + NADP(+)  (intracellular)
   Genes: MetaCyc_GJ83_1676_MONOMER or MetaCyc_GJ83_2728_MONOMER
   KEGG R05707

445. MNXR61445_i, EC 1.1.1.272
   H(+) + a 2-oxocarboxylate + NADPH <=> NADP(+) + a D-2-hydroxyacid  (intracellular)
   Genes: MetaCyc_GJ83_2237_MONOMER

446. MNXR62701_i
   H(+) + NADPH + selenodiglutathione(2-) <=> H(+) + NADP(+) + glutathione + glutathioselenol(1-)  (intracellular)

447. MNXR62703_i
   H(+) + NADPH + glutathioselenol(1-) <=> NADP(+) + glutathione + hydrogen selenide  (intracellular)

448. MNXR62674_i, EC 1.8.4.9
   3 H(+) + selenous acid + AMP + glutathione disulfide(2-) <=> 2 H(+) + adenosine 5'-phosphoselenate + 2 glutathione  (intracellular)

449. MNXR63181_i, EC 1.1.1.272
   H(+) + 2-oxobutanoate + NADPH <=> 2-hydroxybutyrate + NADP(+)  (intracellular)

450. MNXR22954_i, EC 1.3.1.34
   H(+) + NADP(+) + a trans-3-enoyl-CoA <=> a 2-trans-4-cis-dienoyl-CoA + NADPH  (intracellular)
   Genes: MetaCyc_GJ83_2625_MONOMER

451. MNXR63284_i, EC 1.1.1.36
   H(+) + NADPH + acetoacetyl-CoA <=> (R)-3-hydroxybutanoyl-CoA(4-) + NADP(+)  (intracellular)
   Genes: MetaCyc_GJ83_2128_MONOMER

452. MNXR20300_i, EC 1.3.1.34
   H(+) + trans-Δ2, cis-Δ4-decadienoyl-CoA + NADPH <=> NADP(+) + trans-dec-2-enoyl-CoA  (intracellular)
   Genes: MetaCyc_GJ83_2625_MONOMER

453. MNXR62989_i, EC 1.1.1.100
   H(+) + NADPH + 3-oxo-docosapentaenoyl-CoA <=> NADP(+) + 3-hydroxy-docosapentaenoyl-CoA  (intracellular)
   Genes: MetaCyc_GJ83_337_MONOMER or MetaCyc_GJ83_1060_MONOMER or MetaCyc_GJ83_1088_MONOMER or MetaCyc_GJ83_1422_MONOMER or MetaCyc_GJ83_2128_MONOMER

454. MNXR21506_i, EC 1.1.1.100
   H(+) + a 3-oxo-glutaryl-[acp] methyl ester + NADPH <=> a 3R-hydroxyglutaryl-[acp] methyl ester + NADP(+)  (intracellular)
   Genes: MetaCyc_GJ83_337_MONOMER or MetaCyc_GJ83_1060_MONOMER or MetaCyc_GJ83_1088_MONOMER or MetaCyc_GJ83_1422_MONOMER or MetaCyc_GJ83_2128_MONOMER

455. MNXR21507_i, EC 4.2.1.59
   a 3R-hydroxyglutaryl-[acp] methyl ester <=> an enoylglutaryl-[acp] methyl ester + H2O  (intracellular)

456. MNXR20331_i, EC 1.3.1.10
   H(+) + a trans-2-enoyl-[acyl-carrier protein] + NADPH <=> NADP(+) + a 2,3,4-saturated fatty acyl-[acp]  (intracellular)

457. MNXR19616_i, EC 1.1.1.100
   H(+) + NADPH + a 3-oxoacyl-[acp] <=> NADP(+) + a (3R)-3-hydroxyacyl-[acyl-carrier protein]  (intracellular)
   Genes: MetaCyc_GJ83_337_MONOMER or MetaCyc_GJ83_1060_MONOMER or MetaCyc_GJ83_1088_MONOMER or MetaCyc_GJ83_1422_MONOMER or MetaCyc_GJ83_2128_MONOMER

458. MNXR19611_i, EC 4.2.1.59
   H2O + a trans-2-enoyl-[acyl-carrier protein] <=> a (3R)-3-hydroxyacyl-[acyl-carrier protein]  (intracellular)
   Genes: MetaCyc_GJ83_1039_MONOMER

459. O3-Acetyl-L-serine acetate-lyase (adding hydrogen sulfide) (MNXR15376_i), EC 2.5.1.47
   2 H(+) + acetate + L-selenocysteine zwitterion <=> H(+) + O-acetyl-L-serine zwitterion + hydrogen selenide  (intracellular)
   Genes: MetaCyc_GJ83_692_MONOMER
   KEGG R03601

460. MNXR14612_i, EC 2.7.7.48, 2.7.7.6
   diphosphate(3-) + RNA <=> RNA + ribonucleoside triphosphate  (intracellular)
   Genes: MetaCyc_GJ83_3129_MONOMER or MetaCyc_GJ83_3161_MONOMER or MetaCyc_GJ83_3162_MONOMER or MetaCyc_GJ83_3555_MONOMER

461. MNXR17217_i, EC 2.7.7.56, 2.7.7.8
   RNA + ribonucleoside diphosphate <=> RNA + phosphate  (intracellular)
   Genes: MetaCyc_GJ83_1789_MONOMER

462. MNXR61660_i, EC 3.1.27.1, 3.1.27.5
   RNA + H2O <=> a 3' phosphooligonucleotide + nucleoside 3'-phosphate  (intracellular)
   Genes: MetaCyc_GJ83_3541_MONOMER or MetaCyc_GJ83_3682_MONOMER

463. ATP:nucleoside-diphosphate phosphotransferase (MNXR8314_i), EC 2.7.4.6
   H(+) + ATP + ribonucleoside diphosphate <=> ribonucleoside triphosphate + ADP  (intracellular)
   Genes: MetaCyc_GJ83_3641_MONOMER
   KEGG R00331

464. MNXR63502_i, EC 2.7.7.75
   H(+) + ATP + molybdopterin(3-) <=> diphosphate(3-) + adenylyl-molybdopterin  (intracellular)
   Genes: MetaCyc_GJ83_1328_MONOMER

465. adenylyl-molybdopterin:molybdate molybdate transferase (AMP-forming) (MNXR61222_i), EC 2.10.1.1
   H(+) + molybdic acid + adenylyl-molybdopterin <=> 3 H(+) + AMP + H2O + MoO2-molybdopterin cofactor  (intracellular)
   Genes: MetaCyc_GJ83_1327_MONOMER
   KEGG R09735

466. MNXR63860_i, EC 2.7.7.77
   H(+) + MoO2-molybdopterin cofactor + GTP <=> diphosphate(3-) + Mo(VI)-molybdopterin guanine dinucleotide  (intracellular)
   Genes: MetaCyc_GJ83_1324_MONOMER

467. MNXR20824_i, EC 3.5.4.n2
   H2O + GTP <=> H(+) + diphosphate(3-) + 7,8-dihydro-D-neopterin 2',3'-cyclic phosphate(1-) + formate  (intracellular)
   Genes: MetaCyc_GJ83_1320_MONOMER

468. glycinamide ribonucleotide transformylase (MNXR2552_i), EC 2.1.2.-
   H(+) + N(2)-formyl-N(1)-(5-phospho-D-ribosyl)glycinamide(2-) + ADP + phosphate <=> ATP + formate + N(1)-(5-phospho-D-ribosyl)glycinamide(1-)  (intracellular)
   Genes: MetaCyc_GJ83_3726_MONOMER
   KEGG R06974

469. Formyl-L-methionyl peptide amidohydrolase (MNXR7342_i), EC 3.5.1.88
   H2O + formyl-L-methionyl peptide <=> H(+) + formate + methionyl peptide  (intracellular)
   Genes: MetaCyc_GJ83_701_MONOMER
   KEGG R05635

470. MNXR37029_i, EC 3.5.1.9
   H2O + N-formylkynurenine <=> 3 H(+) + L-kynurenine zwitterion + formate  (intracellular)
   Genes: MetaCyc_GJ83_702_MONOMER

471. MNXR63351_i
   2 H(+) + H2O + dioxygen + 4-Imidazolone-5-propanoate <=> NH4(+) + formate + 4-oxoglutaramate  (intracellular)

472. MNXR22864_i
   H2O + formyl-isoglutamine <=> formate + L-isoglutamine  (intracellular)

473. GTP 7,8-8,9-dihydrolase (MNXR2834_i), EC 3.5.4.16
   H2O + GTP <=> H(+) + formate + 7,8-dihydroneopterin 3'-triphosphate(4-)  (intracellular)
   Genes: MetaCyc_GJ83_1320_MONOMER or MetaCyc_GJ83_956_MONOMER or MetaCyc_GJ83_1062_MONOMER or MetaCyc_GJ83_1331_MONOMER
   KEGG R00424

474. MNXR24226_i
   H(+) + NH4(+) <=> NH4(+)  (intracellular)

475. MNXR62931_i, EC 1.4.3.19
   H(+) + 2-iminoacetate + H2O <=> NH4(+) + glyoxylate  (intracellular)

476. diphosphate phosphohydrolase (MNXR4373_i), EC 3.6.1.1
   H(+) + 2 phosphate <=> diphosphate(3-) + H2O  (intracellular)
   Genes: MetaCyc_GJ83_1241_MONOMER or MetaCyc_GJ83_3101_MONOMER
   KEGG R00004

477. MNXR20176_i, EC 6.3.4.15
   a biotinylated [BCCP monomer] + diphosphate(3-) + AMP <=> a [biotin-carboxyl-carrier protein monomer] + ATP + biotin  (intracellular)
   Genes: MetaCyc_GJ83_618_MONOMER

478. MNXR63392_i, EC 2.5.1.-
   Dimethylallyl diphosphate + 3-methyl-1-(2,4,6-trihydroxyphenyl)butan-1-one <=> H(+) + 4-prenylphlorisovalerophenone + diphosphate(3-)  (intracellular)
   Genes: MetaCyc_GJ83_3308_MONOMER

479. MNXR63391_i, EC 2.5.1.-
   diphosphate(3-) + diprenylphlorisovalerophenone <=> 4-prenylphlorisovalerophenone + Dimethylallyl diphosphate  (intracellular)
   Genes: MetaCyc_GJ83_3308_MONOMER

480. MNXR63394_i, EC 2.5.1.-
   diphosphate(3-) + diprenylphlorisobutyrophenone <=> 4-prenylphlorisobutyrophenone + Dimethylallyl diphosphate  (intracellular)
   Genes: MetaCyc_GJ83_3308_MONOMER

481. MNXR63935_i, EC 2.5.1.75
   Dimethylallyl diphosphate + polynucleotide <=> diphosphate(3-) + a tRNA containing N6-dimethylallyladenosine  (intracellular)
   Genes: MetaCyc_GJ83_2769_MONOMER

482. MNXR21418_i, EC 2.7.7.80
   a carboxy-adenylated small subunit of molybdopterin synthase + diphosphate(3-) <=> a small subunit of molybdopterin synthase + ATP  (intracellular)

483. MNXR63196_i, EC 6.3.4.19
   2 H(+) + diphosphate(3-) + AMP + a [tRNAIle2]-2-lysidine34 <=> a [tRNAIle2]-cytidine34 + ATP + L-lysinium(1+)  (intracellular)
   Genes: MetaCyc_GJ83_3013_MONOMER

484. MNXR3900_i, EC 3.6.1.-
   H2O + dATP <=> H(+) + diphosphate(3-) + dAMP  (intracellular)
   Genes: MetaCyc_GJ83_2823_MONOMER

485. CTP:N-acylneuraminate cytidylyltransferase (MNXR57146_i), EC 2.7.7.43
   diphosphate(3-) + CMP-N-acyl-beta-neuraminate <=> N-acylneuraminate + CTP(3-)  (intracellular)
   Genes: MetaCyc_GJ83_2756_MONOMER
   KEGG R02599

486. MNXR63932_i, EC 2.7.7.41
   H(+) + a 1,2-diacylglycerol-3-phosphate + CTP(3-) <=> diphosphate(3-) + a CDP-2,3,4-saturated-diacylglycerol  (intracellular)
   Genes: MetaCyc_GJ83_368_MONOMER

487. MNXR23949_i, EC 1.3.1.9
   H(+) + NADH(2-) + a trans hex-2-enoyl-[acp] <=> a hexanoyl-[acp] + NAD(+)  (intracellular)

488. MNXR23952_i, EC 1.3.1.9
   H(+) + NADH(2-) + a trans dodec-2-enoyl-[acp] <=> a dodecanoyl-[acp] + NAD(+)  (intracellular)

489. MNXR23954_i, EC 1.3.1.9
   H(+) + NADH(2-) + a trans hexadecenoyl-[acp] <=> a palmitoyl-[acp] + NAD(+)  (intracellular)

490. MNXR64215_i, EC 1.1.1.-
   H2O + 2 NAD(+) + UDP-N-acetyl-alpha-D-mannosamine <=> 3 H(+) + 2 NADH(2-) + UDP-N-acetyl-beta-D-mannosaminouronate  (intracellular)
   Genes: MetaCyc_GJ83_3388_MONOMER

491. MNXR22349_i
   NADH(2-) + H2O <=> (6R)-6beta-hydroxy-1,4,5,6-tetrahydronicotinamide adenine dinucleotide  (intracellular)

492. MNXR22348_i
   NADH(2-) + H2O <=> (6S)-6beta-hydroxy-1,4,5,6-tetrahydronicotinamide adenine dinucleotide  (intracellular)

493. MNXR61936_i, EC 1.3.1.76
   2 H(+) + NADH(2-) + sirohydrochlorin <=> H(+) + precorrin-2(7-) + NAD(+)  (intracellular)
   Genes: MetaCyc_GJ83_2632_MONOMER

494. NADH:acceptor oxidoreductase (MNXR56309_i), EC 1.6.99.3, 1.6.99.5
   H(+) + NADH(2-) + an oxidized electron acceptor <=> AH2 + NAD(+)  (intracellular)
   Genes: MetaCyc_GJ83_517_MONOMER or MetaCyc_GJ83_262_MONOMER or MetaCyc_GJ83_2631_MONOMER
   KEGG R00281

495. D-Gluconate:acceptor 2-oxidoreductase (MNXR56657_i), EC 1.1.99.3
   AH2 + 2-dehydro-D-gluconate <=> D-gluconate + an oxidized electron acceptor  (intracellular)
   KEGG R01742

496. RXN-13872
   NAD(+) <=> cyclic ADP-ribose: C15H20N5O13P2 + nicotinamide  (intracellular)

497. RXN-13873
   cyclic ADP-ribose: C15H20N5O13P2 + H2O <=> ADP-D-ribose + H(+)  (intracellular)

498. MNXR61443_i, EC 1.1.1.178
   H(+) + NADH(2-) + 2-methylacetoacetyl-CoA(4-) <=> 2-methyl-3-hydroxybutyryl-CoA + NAD(+)  (intracellular)

499. MNXR64201_i, EC 4.2.1.17
   H2O + 2-methylbut-2-enoyl-CoA <=> 2-methyl-3-hydroxybutyryl-CoA  (intracellular)
   Genes: MetaCyc_GJ83_17_MONOMER or MetaCyc_GJ83_3177_MONOMER

500. hydrogen:ferredoxin oxidoreductase (MNXR56779_i), EC 1.12.7.2, 1.12.99.-
   2 H(+) + reduced ferredoxin <=> oxidized ferredoxin + H2  (intracellular)
   Genes: MetaCyc_GJ83_518_MONOMER
   KEGG R00019

501. MNXR63875_i, EC 6.4.1.2
   a biotinylated [BCCP dimer] + malonyl-CoA <=> a carboxylated-biotinylated [BCCP dimer] + acetyl-CoA(4-)  (intracellular)
   Genes: MetaCyc_GJ83_1515_MONOMER or MetaCyc_GJ83_1619_MONOMER or MetaCyc_GJ83_3278_MONOMER

502. Acyl-CoA:beta-D-galactoside 6-acetyltransferase (MNXR35737_i), EC 2.3.1.18
   CoA + 6-O-acetyl-beta-D-galactoside <=> acetyl-CoA(4-) + a beta-D-galactoside  (intracellular)
   Genes: MetaCyc_GJ83_853_MONOMER
   KEGG R02616

503. MNXR22346_i, EC 3.1.2.-
   H2O + 3-[(3aS,4S,5R,7aS)-5-hydroxy-7a-methyl-1-oxo-octahydro-1H-inden-4-yl]-3-oxopropanoyl-CoA <=> H(+) + 3-[(3aS,4S,5R,7aS)-5-hydroxy-7a-methyl-1-oxo-octahydro-1H-indene-4-carboxylate + acetyl-CoA(4-)  (intracellular)

504. MNXR61623_i, EC 2.8.3.9
   acetoacetate + butanoyl-CoA <=> butyrate + acetoacetyl-CoA  (intracellular)

505. MNXR20332_i, EC 5.3.3.8
   a cis-3-enoyl-CoA <=> a trans-2-enoyl-CoA  (intracellular)

506. RXN-13908
   10-formyltetrahydrofolate-4a-carbinolamine: C20H21N7O8 <=> q-10-formyldihydrofolate: C20H19N7O7 + H2O  (intracellular)
   Genes: MetaCyc_GJ83_3384_MONOMER

507. MNXR61744_i, EC 3.4.11.18
   H2O + a protein with N-terminal methionine <=> L-methionine zwitterion + a peptide  (intracellular)
   Genes: MetaCyc_GJ83_2360_MONOMER or MetaCyc_GJ83_3134_MONOMER

508. MNXR61742_i, EC 3.4.11.15, 3.4.11.20, 3.4.11.21, 3.4.11.3, 3.4.11.6, 3.4.18.1, 3.4.21.-, 3.4.21.1, 3.4.21.10, 3.4.21.100, 3.4.21.102, 3.4.21.103, 3.4.21.106, 3.4.21.107, 3.4.21.108, 3.4.21.109, 3.4.21.112, 3.4.21.117, 3.4.21.118, 3.4.21.12, 3.4.21.19, 3.4.21.2, 3.4.21.20, 3.4.21.25, 3.4.21.26, 3.4.21.3, 3.4.21.34, 3.4.21.35, 3.4.21.36, 3.4.21.37, 3.4.21.39, 3.4.21.4, 3.4.21.48, 3.4.21.49, 3.4.21.50, 3.4.21.53, 3.4.21.57, 3.4.21.59, 3.4.21.61, 3.4.21.62, 3.4.21.63, 3.4.21.64, 3.4.21.65, 3.4.21.66, 3.4.21.67, 3.4.21.70, 3.4.21.71, 3.4.21.76, 3.4.21.78, 3.4.21.79, 3.4.21.80, 3.4.21.81, 3.4.21.82, 3.4.21.90, 3.4.21.91, 3.4.21.92, 3.4.21.93, 3.4.21.94, 3.4.21.96, 3.4.21.97, 3.4.21.99, 3.4.22.1, 3.4.22.10, 3.4.22.15, 3.4.22.16, 3.4.22.2, 3.4.22.25, 3.4.22.27, 3.4.22.3, 3.4.22.30, 3.4.22.31, 3.4.22.32, 3.4.22.33, 3.4.22.34, 3.4.22.35, 3.4.22.37, 3.4.22.38, 3.4.22.39, 3.4.22.41, 3.4.22.42, 3.4.22.43, 3.4.22.44, 3.4.22.46, 3.4.22.47, 3.4.22.48, 3.4.22.50, 3.4.22.51, 3.4.22.52, 3.4.22.6, 3.4.22.67, 3.4.22.7, 3.4.22.8, 3.4.23.1, 3.4.23.12, 3.4.23.16, 3.4.23.18, 3.4.23.19, 3.4.23.2, 3.4.23.20, 3.4.23.21, 3.4.23.22, 3.4.23.23, 3.4.23.24, 3.4.23.25, 3.4.23.26, 3.4.23.28, 3.4.23.29, 3.4.23.3, 3.4.23.30, 3.4.23.31, 3.4.23.32, 3.4.23.34, 3.4.23.40, 3.4.23.41, 3.4.23.42, 3.4.23.44, 3.4.23.47, 3.4.23.49, 3.4.23.5, 3.4.24.1, 3.4.24.11, 3.4.24.12, 3.4.24.15, 3.4.24.17, 3.4.24.18, 3.4.24.20, 3.4.24.21, 3.4.24.22, 3.4.24.23, 3.4.24.24, 3.4.24.25, 3.4.24.26, 3.4.24.27, 3.4.24.28, 3.4.24.29, 3.4.24.30, 3.4.24.31, 3.4.24.33, 3.4.24.34, 3.4.24.35, 3.4.24.36, 3.4.24.37, 3.4.24.38, 3.4.24.39, 3.4.24.40, 3.4.24.41, 3.4.24.42, 3.4.24.43, 3.4.24.44, 3.4.24.45, 3.4.24.46, 3.4.24.47, 3.4.24.48, 3.4.24.49, 3.4.24.50, 3.4.24.51, 3.4.24.52, 3.4.24.53, 3.4.24.54, 3.4.24.6, 3.4.24.60, 3.4.24.61, 3.4.24.62, 3.4.24.63, 3.4.24.65, 3.4.24.66, 3.4.24.67, 3.4.24.69, 3.4.24.72, 3.4.24.73, 3.4.24.74, 3.4.24.78, 3.4.24.81, 3.4.24.83, 3.4.24.85, 3.4.25.1, 5.3.4.1
   protein polypeptide chain <=> a peptide  (intracellular)
   Genes: MetaCyc_GJ83_100_MONOMER or MetaCyc_GJ83_2491_MONOMER or MetaCyc_GJ83_3633_MONOMER or MetaCyc_GJ83_53_MONOMER or MetaCyc_GJ83_97_MONOMER or MetaCyc_GJ83_1355_MONOMER or MetaCyc_GJ83_2538_MONOMER or MetaCyc_GJ83_3000_MONOMER or MetaCyc_GJ83_3027_MONOMER or MetaCyc_GJ83_3758_MONOMER or MetaCyc_GJ83_3794_MONOMER or MetaCyc_GJ83_1082_MONOMER or MetaCyc_GJ83_1462_MONOMER or MetaCyc_GJ83_1709_MONOMER or MetaCyc_GJ83_1710_MONOMER or MetaCyc_GJ83_602_MONOMER or MetaCyc_GJ83_1584_MONOMER or MetaCyc_GJ83_2986_MONOMER

509. MNXR61806_i, EC 3.4.24.32, 3.5.1.28
   H2O + peptidoglycan <=> N-acetylmuramate + a peptide  (intracellular)
   Genes: MetaCyc_GJ83_758_MONOMER or MetaCyc_GJ83_1165_MONOMER

510. MNXR61809_i, EC 3.4.24.57
   H2O + a O-sialoglycoprotein <=> a peptide  (intracellular)
   Genes: MetaCyc_GJ83_1963_MONOMER

511. MNXR61741_i, EC 3.4.11.-, 3.4.11.13, 3.4.11.22, 3.4.11.23
   H2O + protein polypeptide chain <=> an L-amino acid + a peptide  (intracellular)
   Genes: MetaCyc_GJ83_32_MONOMER or MetaCyc_GJ83_69_MONOMER or MetaCyc_GJ83_326_MONOMER or MetaCyc_GJ83_1022_MONOMER

512. MNXR61739_i, EC 3.4.11.1, 3.4.11.14, 3.4.11.16, 3.4.11.9, 3.4.16.5, 3.4.17.1, 3.4.17.18, 3.4.17.19
   H2O + a peptide <=> an L-amino acid + a peptide  (intracellular)
   Genes: MetaCyc_GJ83_3028_MONOMER or MetaCyc_GJ83_32_MONOMER or MetaCyc_GJ83_69_MONOMER or MetaCyc_GJ83_326_MONOMER or MetaCyc_GJ83_1022_MONOMER or MetaCyc_GJ83_3413_MONOMER

513. MNXR61807_i, EC 3.4.24.-, 3.4.24.55, 3.4.24.76, 3.4.24.77
   H2O + protein polypeptide chain <=> a peptide  (intracellular)
   Genes: MetaCyc_GJ83_97_MONOMER or MetaCyc_GJ83_1355_MONOMER or MetaCyc_GJ83_2538_MONOMER or MetaCyc_GJ83_3758_MONOMER or MetaCyc_GJ83_3794_MONOMER

514. MNXR61783_i, EC 3.4.21.83, 3.4.24.16, 3.4.24.70
   oligopeptide <=> a peptide  (intracellular)
   Genes: MetaCyc_GJ83_97_MONOMER or MetaCyc_GJ83_1355_MONOMER or MetaCyc_GJ83_2538_MONOMER or MetaCyc_GJ83_3758_MONOMER or MetaCyc_GJ83_3794_MONOMER

515. MNXR61786_i, EC 3.4.21.89
   H2O + a peptide with a leader sequence <=> a leader sequence + a peptide  (intracellular)
   Genes: MetaCyc_GJ83_2561_MONOMER or MetaCyc_GJ83_2562_MONOMER

516. 2'-Deoxyribonucleoside diphosphate:oxidized-thioredoxin 2'-oxidoreductase (MNXR7457_i), EC 1.17.4.1
   thioredoxin + ribonucleoside diphosphate <=> thioredoxin disulfide + H2O + 2'-deoxyribonucleoside diphosphate  (intracellular)
   Genes: MetaCyc_GJ83_460_MONOMER or MetaCyc_GJ83_461_MONOMER
   KEGG R04294

517. MNXR61487_i, EC 2.1.1.63
   a DNA containing 6-O-methylguanine + peptidyl-cysteine <=> DNA (without 6-O-methylguanine) + a protein-S-methyl-L-cysteine  (intracellular)
   Genes: MetaCyc_GJ83_3791_MONOMER

518. MNXR49832_i, EC 2.8.1.7
   L-cysteine zwitterion + a [ThiI sulfur-carrier protein]-L-cysteine <=> a [ThiI sulfur-carrier protein]-S-sulfanylcysteine + L-alanine zwitterion  (intracellular)
   Genes: MetaCyc_GJ83_3377_MONOMER or MetaCyc_GJ83_3478_MONOMER

519. MNXR24016_i
   a ThiI sulfur-carrier protein + AMP + a thiocarboxy-adenylated-[ThiS-Protein] <=> a [ThiI sulfur-carrier protein]-S-sulfanylcysteine + a carboxy-adenylated-[ThiS sulfur-carrier protein]  (intracellular)

520. MNXR62633_i, EC 2.8.1.7
   H(+) + L-cysteine zwitterion + a sulfur acceptor <=> L-alanine zwitterion + S-sulfanyl-[acceptor]  (intracellular)
   Genes: MetaCyc_GJ83_3377_MONOMER or MetaCyc_GJ83_3478_MONOMER

521. MNXR21031_i
   (5-hydroxyindol-3-yl)acetaldehyde + L-cysteine zwitterion <=> 5-hydroxyindole thiazolidine carboxylate + H2O  (intracellular)

522. MNXR21811_i, EC 1.8.99.1
   3 H2O + [DsrC] persulfide <=> HSO(3)(-) + a DsrC protein with an intramolecular disulfide bond  (intracellular)

523. MNXR64192_i, EC 1.8.2.1
   H2O + 2 ferricytochrome c + HSO(3)(-) <=> 2 a reduced c-type cytochrome + sulfate  (intracellular)
   Genes: MetaCyc_GJ83_567_MONOMER

524. MNXR61915_i, EC 1.11.1.5
   2 H2O + 2 ferricytochrome c <=> 2 a reduced c-type cytochrome + hydrogen peroxide  (intracellular)
   Genes: MetaCyc_GJ83_530_MONOMER or MetaCyc_GJ83_2281_MONOMER or MetaCyc_GJ83_3111_MONOMER or MetaCyc_GJ83_3530_MONOMER

525. MNXR61914_i, EC 1.9.3.1
   2 H2O + 4 ferricytochrome c <=> 4 a reduced c-type cytochrome + dioxygen  (intracellular)
   Genes: MetaCyc_GJ83_1139_MONOMER or MetaCyc_GJ83_2208_MONOMER or MetaCyc_GJ83_2209_MONOMER or MetaCyc_GJ83_2212_MONOMER or MetaCyc_GJ83_2213_MONOMER

526. MNXR63782_i, EC 1.4.3.4
   H2O + dioxygen + monoamine <=> hydrogen peroxide + aldehyde + an alkylamine  (intracellular)
   Genes: MetaCyc_GJ83_995_MONOMER

527. MNXR19333_i, EC 1.13.12.16
   nitroethane + dioxygen <=> nitrite + acetaldehyde + MNXM9214_i  (intracellular)
   Genes: MetaCyc_GJ83_3665_MONOMER

528. MNXR1047_i, EC 1.11.1.6
   2 H2O + acetaldehyde <=> hydrogen peroxide + ethanol  (intracellular)
   Genes: MetaCyc_GJ83_2832_MONOMER

529. MNXR22261_i, EC 1.4.3.19
   H(+) + 2-iminoacetate + hydrogen peroxide <=> glycine + dioxygen  (intracellular)

530. MNXR63160_i, EC 3.4.11.2
   H2O + 4-hydroxy-2-nonenal-[Cys-Gly] conjugate <=> glycine + 4-hydroxy-2-nonenal-[L-Cys] conjugate  (intracellular)
   Genes: MetaCyc_GJ83_174_MONOMER or MetaCyc_GJ83_583_MONOMER or MetaCyc_GJ83_1439_MONOMER

531. MNXR36124_i, EC 3.4.11.2
   S-alkyl-L-cysteine + glycine <=> a [Cys-Gly]-S-conjugate + H2O  (intracellular)
   Genes: MetaCyc_GJ83_174_MONOMER or MetaCyc_GJ83_583_MONOMER or MetaCyc_GJ83_1439_MONOMER

532. MNXR37809_i, EC 1.13.11.11, 1.13.11.52
   2 H(+) + dioxygen + L-tryptophan zwitterion <=> N-formylkynurenine  (intracellular)
   Genes: MetaCyc_GJ83_1406_MONOMER

533. aryl-sulfate sulfohydrolase (MNXR59230_i), EC 3.1.6.1
   H(+) + phenol + sulfate <=> aryl sulfate + H2O  (intracellular)
   Genes: MetaCyc_GJ83_1739_MONOMER or MetaCyc_GJ83_2003_MONOMER
   KEGG R01243

534. MNXR23192_i
   H(+) + HSO(3)(-) <=> HSO(3)(-)  (intracellular)

535. R09093 (MNXR18591_i)
   (6R)-5,10-methylenetetrahydrofolate + H2O <=> formaldehyde + (6S)-5,6,7,8-tetrahydrofolate  (intracellular)
   KEGG R09093

536. methanol:hydrogen-peroxide oxidoreductase (MNXR4427_i), EC 1.11.1.21, 1.11.1.6, 1.11.1.7
   2 H2O + formaldehyde <=> methanol + hydrogen peroxide  (intracellular)
   Genes: CHU_2836
   KEGG R00602

537. MNXR62026_i, EC 2.1.2.9
   (6S)-5,6,7,8-tetrahydrofolate + N-formylmethionyl-tRNA(fMet) <=> 10-formyltetrahydrofolate(2-) + L-methionyl-tRNA(fMet)  (intracellular)
   Genes: MetaCyc_GJ83_1568_MONOMER

538. MNXR444_i, EC 4.2.1.3
   H2O + cis-aconitate(3-) <=> D-threo-isocitrate(3-)  (intracellular)
   Genes: MetaCyc_GJ83_2229_MONOMER

539. RXN-14047
   citrate <=> D-threo-isocitrate(3-)  (intracellular)
   Genes: MetaCyc_GJ83_2229_MONOMER

540. MNXR22800_i
   2 a biotinylated [BCCP monomer] <=> a biotinylated [BCCP dimer]  (intracellular)

541. MNXR57496_i, EC 1.11.1.11
   H(+) + ascorbate + L-dehydroascorbate <=> 2 Ascorbate radical  (intracellular)

542. MNXR56782_i, EC 1.11.1.11
   2 H2O + 2 Ascorbate radical <=> 2 H(+) + 2 ascorbate + hydrogen peroxide  (intracellular)

543. MNXR22154_i, EC 1.11.1.11
   H(+) + 2 ascorbate + hydrogen peroxide <=> ascorbate + 2 H2O + L-dehydroascorbate  (intracellular)

544. MNXR22392_i
   H(+) + H2O + L-dehydroascorbate <=> dehydroascorbate (bicyclic form)  (intracellular)

545. MNXR22397_i
   3 H(+) + cyclic-2,3-O-oxalyl-L-threonate <=> dehydroascorbate (bicyclic form)  (intracellular)

546. MNXR22391_i
   H(+) + 2,3-diketogulonate <=> dehydroascorbate (bicyclic form)  (intracellular)

547. MNXR22393_i
   3 H(+) + L-threonate + oxalate(2-) <=> hydrogen peroxide + dehydroascorbate (bicyclic form)  (intracellular)

548. MNXR22144_i, EC 3.1.1.32
   H2O + 1-palmitoyl-2-linoleoyl-phosphatidylcholine <=> H(+) + palmitate + 2-18:2(9Z,12Z)-lysophosphatidylcholine  (intracellular)

549. MNXR64196_i, EC 2.3.1.117
   H2O + (S)-2,3,4,5-tetrahydrodipicolinate(2-) + succinyl-CoA <=> CoA + L-2-succinylamino-6-oxoheptanedioate(3-)  (intracellular)
   Genes: MetaCyc_GJ83_2029_MONOMER

550. MNXR61980_i, EC 2.3.1.46
   CoA + O-succinyl-L-homoserinate(1-) <=> L-homoserine zwitterion + succinyl-CoA  (intracellular)

551. citrate hydroxymutase (MNXR30608_i), EC 4.2.1.3
   isocitrate(3-) <=> citrate  (intracellular)
   Genes: CHU_2223
   KEGG R01324

552. 3-isopropylmalate dehydratase (MNXR6217_i), EC 4.2.1.33
   (2S)-2-isopropylmalate(2-) <=> (2R,3S)-3-isopropylmalate(2-)  (intracellular)
   Genes: CHU_3742 or CHU_3743 or MetaCyc_GJ83_3735_MONOMER or MetaCyc_GJ83_3736_MONOMER
   KEGG R10170

553. MNXR49336_i, EC 5.2.1.8
   peptidylproline (ω = 180) <=> peptidylproline (ω = 0)  (intracellular)
   Genes: MetaCyc_GJ83_3265_MONOMER or MetaCyc_GJ83_3643_MONOMER or MetaCyc_GJ83_3644_MONOMER or MetaCyc_GJ83_202_MONOMER or MetaCyc_GJ83_203_MONOMER or MetaCyc_GJ83_502_MONOMER or MetaCyc_GJ83_1610_MONOMER or MetaCyc_GJ83_1687_MONOMER or MetaCyc_GJ83_1708_MONOMER or MetaCyc_GJ83_3077_MONOMER or MetaCyc_GJ83_3426_MONOMER or MetaCyc_GJ83_3645_MONOMER or MetaCyc_GJ83_3656_MONOMER or MetaCyc_GJ83_3657_MONOMER

554. MNXR20082_i, EC 3.2.2.7
   H2O + adenosine <=> adenine + aldehydo-D-ribose  (intracellular)

555. MNXR6175_i, EC 3.2.2.3
   H2O + uridine <=> uracil + aldehydo-D-ribose  (intracellular)

556. MNXR5507_i, EC 3.2.2.-
   H2O + cytidine <=> aldehydo-D-ribose + cytosine  (intracellular)

557. MNXR22786_i
   H(+) + ribose-1-arsenate + dihydrolipoate <=> lipoate + aldehydo-D-ribose + arsenite(1-)  (intracellular)
   Genes: MetaCyc_GJ83_1064_MONOMER or MetaCyc_GJ83_3587_MONOMER

558. MNXR24255_i
   beta-D-ribose <=> aldehydo-D-ribose  (intracellular)

559. MNXR24028_i, EC 1.20.4.1
   H2O + arsenite(1-) + an oxidized glutaredoxin <=> a reduced glutaredoxin + arsenate(2-)  (intracellular)
   Genes: MetaCyc_GJ83_1064_MONOMER or MetaCyc_GJ83_3587_MONOMER or MetaCyc_GJ83_1585_MONOMER

560. MNXR24137_i, EC 3.2.2.27
   uracil + an AP(apurinic or apyrimidinic) site created by glycosylic bond cleavage <=> a DNA with uracil  (intracellular)
   Genes: MetaCyc_GJ83_2583_MONOMER

561. MNXR20822_i, EC 2.3.1.-
   a (R)-3-hydroxycerotoyl-[acp] <=> a trans-hexacos-2-enoyl-[acp] + H2O  (intracellular)

562. MNXR20038_i, EC 5.3.4.1
   a protein with correct disulfide bonds <=> a protein with incorrect disulfide bonds  (intracellular)
   Genes: MetaCyc_GJ83_139_MONOMER or MetaCyc_GJ83_2491_MONOMER or MetaCyc_GJ83_3633_MONOMER

563. R05391 (MNXR16061_i), EC 5.5.1.7
   3-chloro-cis,cis-muconate(2-) <=> 4-carboxylatomethylenebut-2-en-4-olide + Cl(-)  (intracellular)
   Genes: MetaCyc_GJ83_2145_MONOMER or MetaCyc_GJ83_2415_MONOMER
   KEGG R05391

564. MNXR18699_i, EC 4.5.1.-
   H(+) + 3,5-dichloro-2-methyl-muconolactone <=> Cl(-) + 3-chloro-2-methyl-dienelactone  (intracellular)

565. MNXR10796_i
   H2O + 3-chloro-2-methyl-dienelactone <=> 3 H(+) + 3-chloro-2-methyl-maleylacetate  (intracellular)

566. MNXR22554_i, EC 3.5.3.1
   H(+) + urea + L-canaline <=> L-canavanine + H2O  (intracellular)
   Genes: MetaCyc_GJ83_3629_MONOMER

567. MNXR20621_i, EC 1.11.1.7
   2 H2O + 2 a phenoxyl radical of a phenolic donor <=> a phenolic donor + hydrogen peroxide  (intracellular)
   Genes: MetaCyc_GJ83_2255_MONOMER

568. MNXR21218_i, EC 1.11.2.-
   H2O + phenoxy radical VI <=> 2 H(+) + phenoxy radical VII + hydrogen peroxide  (intracellular)
   Genes: MetaCyc_GJ83_2255_MONOMER

569. MNXR21219_i, EC 1.11.2.-
   H2O + phenoxy radical VI <=> phenoxy radical VIII + hydrogen peroxide  (intracellular)
   Genes: MetaCyc_GJ83_2255_MONOMER

570. MNXR24228_i, EC 3.5.1.28
   GlcNAc-1,6-anhMurNAc-L-Ala-γ-D-Glu-DAP-D-Ala + H2O <=> N-acetyl-β-D-glucosamine(anhydrous)-N-acetylmuramate + L-alanyl-gamma-D-glutamyl-meso-diaminopimelate-D-alanine  (intracellular)
   Genes: MetaCyc_GJ83_758_MONOMER or MetaCyc_GJ83_1165_MONOMER

571. MNXR63890_i, EC 3.2.1.52
   N-acetyl-beta-D-glucosamine + 1,6-anhydro-N-acetyl-beta-muramate <=> N-acetyl-β-D-glucosamine(anhydrous)-N-acetylmuramate + H2O  (intracellular)
   Genes: MetaCyc_GJ83_479_MONOMER

572. MNXR26737_i, EC 3.4.17.13
   H2O + L-alanyl-gamma-D-glutamyl-meso-diaminopimelate-D-alanine <=> L-alanyl-gamma-D-glutamyl-meso-diaminopimelate + D-alanine zwitterion  (intracellular)
   Genes: MetaCyc_GJ83_3412_MONOMER

573. MNXR19855_i, EC 3.4.17.13
   D-alanine zwitterion + N-Acetyl-D-glucosaminyl-N-acetylmuramoyl-L-Ala-D-glutamyl-6-carboxy-L-lysine <=> N-Acetyl-D-glucosaminyl-N-acetylmuramoyl-L-Ala-D-glutamyl-6-carboxy-L-lysyl-D-alanine + H2O  (intracellular)
   Genes: MetaCyc_GJ83_3412_MONOMER